heterolactic fermentation in an organism or community that the file does not name
Subsystem of L_lactis_NZ9000 (DriesClose/Validation-PaRMMoSaHN), a genome-scale metabolic model of an organism or community that the file does not name. It holds 54 reactions and 25 genes.

1. ATP:D-glucose 6-phosphotransferase (rxn00216_c0), EC 2.7.1.1, 2.7.1.2
   D-Glucose + ATP -> H+ + ADP + D-glucose-6-phosphate  (cytosol)
   Genes: KDHFCO_11945
   KEGG R00299; MetaNetX MNXR100612

2. D-glucose-6-phosphate aldose-ketose-isomerase (rxn00558_c0), EC 5.3.1.9
   D-glucose-6-phosphate <-> D-fructose-6-phosphate  (cytosol)
   Genes: KDHFCO_12730
   KEGG R00771; MetaNetX MNXR106678

3. beta-D-Glucose 6-phosphate ketol-isomerase (rxn02380_c0), EC 5.3.1.9
   beta-D-Glucose 6-phosphate <-> D-fructose-6-phosphate  (cytosol)
   Genes: KDHFCO_12730

4. D-glucose-6-phosphate:NADP+ 1-oxidoreductase (rxn00604_c0), EC 1.1.1.49
   NADP + D-glucose-6-phosphate <-> H+ + NADPH + 6-phospho-D-glucono-1-5-lactone  (cytosol)
   Genes: KDHFCO_13005
   KEGG R00835; MetaNetX MNXR99907

5. 6-Phospho-D-glucono-1,5-lactone lactonohydrolase (rxn01476_c0), EC 3.1.1.31
   H2O + 6-phospho-D-glucono-1-5-lactone -> H+ + 6-Phospho-D-gluconate  (cytosol)
   Genes: KDHFCO_12635
   KEGG R02035; MetaNetX MNXR102539

6. beta-D-Glucose-6-phosphate:NADP+ 1-oxoreductase (rxn01975_c0), EC 1.1.1.49
   NADP + beta-D-Glucose 6-phosphate <-> H+ + NADPH + 6-phospho-D-glucono-1-5-lactone  (cytosol)
   Genes: KDHFCO_13005
   KEGG R02736; MetaNetX MNXR99903

7. D-glucose-6-phosphate:NADP+ 1-oxidoreductase (rxn15072_c0), EC 1.1.1.49
   NADP + 6-O-phosphonato-alpha-D-glucopyranose <-> H+ + NADPH + 6-phospho-D-glucono-1-5-lactone  (cytosol)
   Genes: KDHFCO_13005

8. alpha-D-Glucose 6-phosphate ketol-isomerase (rxn01977_c0), EC 5.3.1.9
   D-glucose-6-phosphate <-> beta-D-Glucose 6-phosphate  (cytosol)
   Genes: KDHFCO_12730

9. 2-phospho-D-glycerate hydro-lyase (phosphoenolpyruvate-forming) (rxn00459_c0), EC 4.2.1.11
   2-Phospho-D-glycerate <-> H2O + Phosphoenolpyruvate  (cytosol)
   Genes: KDHFCO_03280
   KEGG R00658; MetaNetX MNXR97932

10. ATP:pyruvate 2-O-phosphotransferase (rxn00148_c0), EC 2.7.1.40
   H+ + ADP + Phosphoenolpyruvate -> Pyruvate + ATP  (cytosol)
   Genes: KDHFCO_05865
   KEGG R00200; MetaNetX MNXR103371

11. (S)-Lactate:NAD+ oxidoreductase (rxn00499_c0), EC 1.1.1.27
   NAD + L-Lactate <-> H+ + Pyruvate + NADH  (cytosol)
   Genes: KDHFCO_02065 or KDHFCO_02475 or KDHFCO_05870 or KDHFCO_07460
   KEGG R00703; MetaNetX MNXR101040

12. (R)-Lactate:NAD+ oxidoreductase (rxn00500_c0), EC 1.1.1.28
   NAD + D-Lactate <-> H+ + Pyruvate + NADH  (cytosol)
   KEGG R00704; MetaNetX MNXR101037

13. GTP:pyruvate 2-O-phosphotransferase (rxn00304_c0), EC 2.7.1.40
   H+ + Phosphoenolpyruvate + GDP -> Pyruvate + GTP  (cytosol)
   Genes: KDHFCO_05865
   KEGG R00430; MetaNetX MNXR100460

14. CTP:pyruvate 2-O-phosphotransferase (rxn00411_c0), EC 2.7.1.40
   H+ + Phosphoenolpyruvate + CDP -> Pyruvate + CTP  (cytosol)
   Genes: KDHFCO_05865
   KEGG R00572; MetaNetX MNXR103373

15. UTP:pyruvate 2-O-phosphotransferase (rxn00460_c0), EC 2.7.1.40
   H+ + UDP + Phosphoenolpyruvate -> Pyruvate + UTP  (cytosol)
   Genes: KDHFCO_05865
   KEGG R00659; MetaNetX MNXR103372

16. ITP:pyruvate 2-O-phosphotransferase (rxn00517_c0), EC 2.7.1.40
   H+ + Phosphoenolpyruvate + IDP -> Pyruvate + ITP  (cytosol)
   Genes: KDHFCO_05865
   KEGG R00724; MetaNetX MNXR103374

17. dATP:pyruvate 2-O-phosphotransferase (rxn00840_c0), EC 2.7.1.40
   H+ + Phosphoenolpyruvate + dADP -> Pyruvate + dATP  (cytosol)
   Genes: KDHFCO_05865
   KEGG R01138; MetaNetX MNXR97145

18. dGTP:pyruvate 2-O-phosphotransferase (rxn01354_c0), EC 2.7.1.40
   H+ + Phosphoenolpyruvate + dGDP -> Pyruvate + dGTP  (cytosol)
   Genes: KDHFCO_05865
   KEGG R01858; MetaNetX MNXR95613

19. NTP:pyruvate O2-phosphotransferase (rxn01667_c0), EC 2.7.1.40
   H+ + Phosphoenolpyruvate + NDP -> Pyruvate + NTP  (cytosol)
   Genes: KDHFCO_05865
   KEGG R02320; MetaNetX MNXR107441

20. Ethanol:NAD+ oxidoreductase (rxn00543_c0), EC 1.1.1.1
   NAD + Ethanol <-> H+ + NADH + Acetaldehyde  (cytosol)
   Genes: KDHFCO_04990 or KDHFCO_12640
   KEGG R00754; MetaNetX MNXR95725

21. acetaldehyde:NAD+ oxidoreductase (CoA-acetylating) (rxn00171_c0), EC 1.2.1.10
   NAD + CoA + Acetaldehyde <-> H+ + NADH + Acetyl-CoA  (cytosol)
   Genes: KDHFCO_12640
   KEGG R00228; MetaNetX MNXR95210

22. acetyl-CoA:phosphate acetyltransferase (rxn00173_c0), EC 2.3.1.8
   Phosphate + Acetyl-CoA <-> CoA + Acetylphosphate  (cytosol)
   Genes: KDHFCO_04030
   KEGG R00230; MetaNetX MNXR103319

23. ATP:D-fructose 6-phosphotransferase (rxn00547_c0), EC 2.7.1.4
   ATP + D-Fructose -> H+ + ADP + D-fructose-6-phosphate  (cytosol)
   Genes: KDHFCO_05280
   KEGG R00760; MetaNetX MNXR106668

24. Glycerol:NAD+ oxidoreductase (rxn00763_c0), EC 1.1.1.1
   NAD + Glycerol <-> H+ + NADH + D-Glyceraldehyde  (cytosol)
   Genes: KDHFCO_01455 or KDHFCO_01865 or KDHFCO_04990 or KDHFCO_06540 or KDHFCO_10675 or KDHFCO_12640
   KEGG R01036; MetaNetX MNXR95709

25. butanal:NAD+ oxidoreductase (CoA-acylating) (rxn00869_c0), EC 1.2.1.10
   NAD + CoA + Butanal <-> H+ + NADH + Butyryl-CoA  (cytosol)
   Genes: KDHFCO_12640
   KEGG R01172; MetaNetX MNXR96320

26. 2,3-bisphospho-D-glycerate 2-phosphohydrolase (rxn01104_c0), EC 5.4.2.11, 3.1.3.13
   H2O + DPG -> Phosphate + 2 H+ + 3-Phosphoglycerate  (cytosol)
   Genes: KDHFCO_01880

27. ATP:3-phospho-D-glycerate 1-phosphotransferase (rxn01100_c0), EC 2.7.2.3
   3-Phosphoglycerate + ATP <-> ADP + 1,3-Bisphospho-D-glycerate  (cytosol)
   Genes: KDHFCO_01325
   KEGG R01512; MetaNetX MNXR102538

28. D-Glyceraldehyde-3-phosphate:NAD+ oxidoreductase(phosphorylating) (rxn00781_c0), EC 1.2.1.12
   Phosphate + NAD + Glyceraldehyde3-phosphate <-> H+ + NADH + 1,3-Bisphospho-D-glycerate  (cytosol)
   Genes: KDHFCO_02840 or KDHFCO_13210
   KEGG R01061; MetaNetX MNXR100040

29. 2-Phospho-D-glycerate 2,3-phosphomutase (rxn01106_c0), EC 5.4.2.11, 3.1.3.13
   2-Phospho-D-glycerate <-> 3-Phosphoglycerate  (cytosol)
   Genes: KDHFCO_01880
   KEGG R01518; MetaNetX MNXR102547

30. D-Ribulose-5-phosphate 3-epimerase (rxn01116_c0), EC 5.1.3.1
   D-Ribulose5-phosphate <-> D-Xylulose5-phosphate  (cytosol)
   Genes: KDHFCO_05000 or KDHFCO_11400
   KEGG R01529; MetaNetX MNXR104083

31. D-Xylulose 5-phosphate D-glyceraldehyde-3-phosphate-lyase (adding phosphate; acetyl-phosphate-forming) (rxn01187_c0), EC 4.1.2.9
   Phosphate + D-Xylulose5-phosphate -> H2O + Acetylphosphate + Glyceraldehyde3-phosphate  (cytosol)
   KEGG R01621; MetaNetX MNXR107093

32. ATP:beta-D-glucose 6-phosphotransferase (rxn01169_c0), EC 2.7.1.1, 2.7.1.2
   beta-D-Glucose + ATP -> H+ + ADP + beta-D-Glucose 6-phosphate  (cytosol)
   Genes: KDHFCO_11945
   KEGG R01600; MetaNetX MNXR107081

33. Retinol:NAD+ oxidoreductase (rxn01530_c0), EC 1.1.1.1
   NAD + Retinol <-> H+ + NADH + Retinal  (cytosol)
   Genes: KDHFCO_00495 or KDHFCO_04990 or KDHFCO_12640
   KEGG R02124; MetaNetX MNXR103439

34. Propane-1,3-diol:NAD+ 1-oxidoreductase (rxn01710_c0), EC 1.1.1.1
   H+ + NADH + Propanal <-> NAD + Optal  (cytosol)
   Genes: KDHFCO_04990 or KDHFCO_12640
   KEGG R02377; MetaNetX MNXR95727

35. Phenylethylalcohol:NAD+ oxidoreductase (rxn01902_c0), EC 1.1.1.1
   NAD + 2-phenylethanol <-> H+ + NADH + alpha-Tolualdehyde  (cytosol)
   Genes: KDHFCO_04990 or KDHFCO_12640
   KEGG R02611; MetaNetX MNXR95722

36. 3-Mercaptolactate:NAD+ oxidoreductase (rxn02228_c0), EC 1.1.1.27
   NAD + 3-Mercaptolactate <-> H+ + NADH + Mercaptopyruvate  (cytosol)
   Genes: KDHFCO_02065 or KDHFCO_02475 or KDHFCO_05870 or KDHFCO_07460
   KEGG R03104; MetaNetX MNXR107949

37. 3-Phospho-D-erythronate hydro-lyase (rxn02936_c0), EC 4.2.1.11
   3-Phospho-D-erythronate <-> H2O + Phosphoenol-4-deoxy-3-tetrulosonate  (cytosol)
   Genes: KDHFCO_03280
   KEGG R04206; MetaNetX MNXR108733

38. 4-Hydroxyphenylethanol:NAD+ oxidoreductase (rxn02996_c0), EC 1.1.1.1
   NAD + Tyrosol <-> H+ + NADH + 4-Hydroxyphenylacetaldehyde  (cytosol)
   Genes: KDHFCO_04990 or KDHFCO_12640
   KEGG R04304; MetaNetX MNXR108795

39. rxn03282 (rxn03282_c0), EC 1.1.1.1
   NAD + 5beta-Cholestane-3alpha,7alpha,26-triol <-> H+ + NADH + 3alpha,7alpha-Dihydroxy-5beta-cholestan-26-al  (cytosol)
   Genes: KDHFCO_04990 or KDHFCO_12640
   KEGG R04805; MetaNetX MNXR109129

40. 3,4-Dihydroxyphenylethyleneglycol:NAD+ oxidoreductase (rxn03333_c0), EC 1.1.1.1
   NAD + 3,4-Dihydroxyphenylethyleneglycol <-> H+ + NADH + 3,4-Dihydroxymandelaldehyde  (cytosol)
   Genes: KDHFCO_04990 or KDHFCO_12640
   KEGG R04880; MetaNetX MNXR94833

41. 3-Methylbutanol:NAD(P) oxidoreductase (rxn03955_c0), EC 1.1.1.1
   NAD + Isoamyl alcohol <-> H+ + NADH + 3-Methylbutanal  (cytosol)
   Genes: KDHFCO_04990 or KDHFCO_12640
   MetaNetX MNXR95720

42. 1-hydroxymethylnaphthalene:NAD+ oxidoreductase (rxn04726_c0), EC 1.1.1.1
   NAD + 1-Naphthalenemethanol <-> H+ + NADH + 1-Naphthaldehyde  (cytosol)
   Genes: KDHFCO_04990 or KDHFCO_12640
   KEGG R06917; MetaNetX MNXR110642

43. (2-naphthyl)methanol:NAD+ oxidoreductase (rxn04736_c0), EC 1.1.1.1
   NAD + (2-Naphthyl)methanol <-> H+ + NADH + 2-Naphthaldehyde  (cytosol)
   Genes: KDHFCO_04990 or KDHFCO_12640
   KEGG R06927; MetaNetX MNXR110652

44. Trichloroethanol:NAD+ oxidoreductase (rxn04908_c0), EC 1.1.1.1
   H+ + NADH + Chloral hydrate -> H2O + NAD + Trichloroethanol  (cytosol)
   Genes: KDHFCO_04990 or KDHFCO_12640
   KEGG R07105; MetaNetX MNXR110813

45. alcophosphamide:NAD+ oxidoreductase (rxn11809_c0), EC 1.1.1.1
   H+ + NADH + Aldophosphamide <-> NAD + Alcophosphamide  (cytosol)
   Genes: KDHFCO_04990 or KDHFCO_12640
   KEGG R08281; MetaNetX MNXR111836

46. 2-phenyl-1,3-propanediol monocarbamate:NAD+ oxidoreductase (rxn11834_c0), EC 1.1.1.1
   NAD + 2-Phenyl-1,3-propanediol monocarbamate <-> H+ + NADH + 3-Carbamoyl-2-phenylpropionaldehyde  (cytosol)
   Genes: KDHFCO_04990 or KDHFCO_12640
   KEGG R08306; MetaNetX MNXR111858

47. 4-hydroxy-5-phenyltetrahydro-1,3-oxazin-2-one:NAD+ oxidoreductase (rxn11838_c0), EC 1.1.1.1
   NAD + 4-Hydroxy-5-phenyltetrahydro-1,3-oxazin-2-one <-> H+ + NADH + 5-Phenyl-1,3-oxazinane-2,4-dione  (cytosol)
   Genes: KDHFCO_04990 or KDHFCO_12640
   KEGG R08310; MetaNetX MNXR111862

48. trans-3-Chloro-2-propene-1-ol:NAD+ oxidoreductase (rxn14054_c0), EC 1.1.1.1
   NAD + trans-3-Chloro-2-propene-1-ol <-> H+ + NADH + 3-Chloroallyl aldehyde  (cytosol)
   Genes: KDHFCO_04990 or KDHFCO_12640
   KEGG R05233; MetaNetX MNXR109409

49. cis-3-Chloro-2-propene-1-ol:NAD+ oxidoreductase (rxn14089_c0), EC 1.1.1.1
   NAD + cis-3-Chloro-2-propene-1-ol <-> H+ + NADH + cis-3-Chloroallyl aldehyde  (cytosol)
   Genes: KDHFCO_04990 or KDHFCO_12640
   KEGG R05234; MetaNetX MNXR109410

50. ATP:D-fructose 6-phosphotransferase (rxn15081_c0), EC 2.7.1.4
   ATP + D-Fructose -> H+ + ADP + 6-O-phosphonato-beta-D-fructofuranose  (cytosol)
   Genes: KDHFCO_05280

51. alpha-D-Glucose 6-phosphate ketol-isomerase (rxn15364_c0), EC 5.3.1.9
   6-O-phosphonato-alpha-D-glucopyranose <-> 6-O-phosphonato-beta-D-fructofuranose  (cytosol)
   Genes: KDHFCO_12730

52. ATP:alpha-D-glucose 6-phosphotransferase (rxn15249_c0), EC 2.7.1.1, 2.7.1.2
   ATP + ALPHA-D-GLUCOSE -> H+ + ADP + 6-O-phosphonato-alpha-D-glucopyranose  (cytosol)
   Genes: KDHFCO_11945

53. ATP:D-fructose 6-phosphotransferase (rxn15435_c0), EC 2.7.1.4
   ATP + FRUCTOSE -> H+ + ADP + 6-O-phosphonato-beta-D-fructofuranose  (cytosol)
   Genes: KDHFCO_05280

54. Ribulose Phosphate 3 Epimerase (rxn33862_c0), EC 5.1.3.1
   L-ribulose-5-phosphate <-> L-Xylulose 5-phosphate  (cytosol)
   Genes: KDHFCO_05000 or KDHFCO_11400

Genes: KDHFCO_05865, KDHFCO_12640, KDHFCO_04030, KDHFCO_11945, KDHFCO_03280, KDHFCO_02065, KDHFCO_02475, KDHFCO_05870, KDHFCO_07460, KDHFCO_04990, KDHFCO_05280, KDHFCO_12730, KDHFCO_13005, KDHFCO_01455, KDHFCO_01865, KDHFCO_06540, KDHFCO_10675, KDHFCO_02840, KDHFCO_13210, KDHFCO_01325, KDHFCO_01880, KDHFCO_05000, KDHFCO_11400, KDHFCO_12635, KDHFCO_00495